Cardiolipin Biosynthesis CL(18:0/18:4(6Z,9Z,12Z,15Z)/22:6(4Z,7Z,10Z,13Z,16Z,19Z)/22:5(4Z,7Z,10Z,13Z,16Z)) (SMP0212978)

Organism: Homo sapiens
Category: Metabolite Pathway / Metabolic

Description
Cardiolipin (CL) is an important component of the inner mitochondrial membrane where it constitutes about 20% of the total lipid composition. It is essential for the optimal function of numerous enzymes that are involved in mitochondrial energy metabolism (Wikipedia). Cardiolipin biosynthesis occurs mainly in the mitochondria, but there also exists an alternative synthesis route for CDP-diacylglycerol that takes place in the endoplasmic reticulum. This second route may supplement this pathway. All membrane-localized enzymes are coloured dark green in the image. First, dihydroxyacetone phosphate (or glycerone phosphate) from glycolysis is used by the cytosolic enzyme glycerol-3-phosphate dehydrogenase [NAD(+)] to synthesize sn-glycerol 3-phosphate. Second, the mitochondrial outer membrane enzyme glycerol-3-phosphate acyltransferase esterifies an acyl-group to the sn-1 position of sn-glycerol 3-phosphate to form 1-acyl-sn-glycerol 3-phosphate (lysophosphatidic acid or LPA). Third, the enzyme 1-acyl-sn-glycerol-3-phosphate acyltransferase converts LPA into phosphatidic acid (PA or 1,2-diacyl-sn-glycerol 3-phosphate) by esterifying an acyl-group to the sn-2 position of the glycerol backbone. PA is then transferred to the inner mitochondrial membrane to continue cardiolipin synthesis. Fourth, magnesium-dependent phosphatidate cytidylyltransferase catalyzes the conversion of PA into CDP-diacylglycerol. Fifth, CDP-diacylglycerol--glycerol-3-phosphate 3-phosphatidyltransferase synthesizes phosphatidylglycerophosphate (PGP). Sixth, phosphatidylglycerophosphatase and protein-tyrosine phosphatase dephosphorylates PGP to form phosphatidylglycerol (PG). Last, cardiolipin synthase catalyzes the synthesis of cardiolipin by transferring a phosphatidyl group from a second CDP-diacylglycerol to PG. It requires a divalent metal cation cofactor.

References
PMID 16678169, PMID 21173190, PMID 22409430, PMID 18238778, PMID 24549054, PMID 7772607, PMID 14702039, PMID 17974005